D-galactarate degradation I in an organism or community that the file does not name
Subsystem of filtered-Reactions.tbl (DriesClose/Validation-PaRMMoSaHN), a genome-scale metabolic model of an organism or community that the file does not name. It holds 3 reactions and 2 genes.

1. (R)-Glycerate:NAD+ oxidoreductase, EC 1.1.1.60
   H+ + Tartronate semialdehyde + NADH => NAD + Glycerate  (cytosol)
   Genes: KDHFCO_12975

2. ATP:(R)-glycerate 2-phosphotransferase, EC 2.7.1.31
   ATP + Glycerate => H+ + ADP + 2-Phospho-D-glycerate  (cytosol)
   Genes: KDHFCO_08780

3. (R)-Glycerate:NADP+ oxidoreductase, EC 1.1.1.60
   H+ + Tartronate semialdehyde + NADPH => NADP + Glycerate  (cytosol)
   Genes: KDHFCO_12975